Microbial metabolism in diverse environments - Corynebacterium striatum
KEGG pathway cstr01120
Organism: Corynebacterium striatum (Prokaryotes > Bacteria > Actinomycetota > Corynebacterium)
Derived from the reference map by orthology, which does not show that the pathway is active here.
Class: Pathway map

Pentose phosphate pathway (Pentose phosphate cycle) (module M00004, complete in this genome)
1. beta-D-Glucose 6-phosphate <=> D-Glucono-1,5-lactone 6-phosphate. beta-D-Glucose 6-phosphate + NADP+ <=> D-Glucono-1,5-lactone 6-phosphate + NADPH + H+ (R02736, EC 1.1.1.363, 1.1.1.49). Catalysed by glucose-6-phosphate 1-dehydrogenase: CBE89_07480. Alternatively: beta-D-Glucose 6-phosphate + NAD+ <=> D-Glucono-1,5-lactone 6-phosphate + NADH + H+ (R10907, EC 1.1.1.363). Catalysed by glucose-6-phosphate 1-dehydrogenase: CBE89_07480.
2. D-Glucono-1,5-lactone 6-phosphate <=> 6-Phospho-D-gluconate. D-Glucono-1,5-lactone 6-phosphate + H2O <=> 6-Phospho-D-gluconate (R02035, EC 3.1.1.31). Catalysed by 6-phosphogluconolactonase: CBE89_07490.
3. 6-Phospho-D-gluconate <=> D-Ribulose 5-phosphate. 6-Phospho-D-gluconate + NADP+ <=> D-Ribulose 5-phosphate + CO2 + NADPH + H+ (R01528, EC 1.1.1.44). Catalysed by 6-phosphogluconate dehydrogenase: CBE89_07075. Alternatively: 6-Phospho-D-gluconate + NAD+ <=> D-Ribulose 5-phosphate + CO2 + NADH + H+ (R10221, EC 1.1.1.343). Catalysed by 6-phosphogluconate dehydrogenase: CBE89_07075.
4. D-Ribulose 5-phosphate <=> D-Xylulose 5-phosphate (R01529, EC 5.1.3.1). Catalysed by ribulose-phosphate 3-epimerase: CBE89_07560.
5. From the product of step 3: D-Ribulose 5-phosphate <=> D-Ribose 5-phosphate. D-Ribose 5-phosphate <=> D-Ribulose 5-phosphate (R01056, EC 5.3.1.6). Catalysed by ribose 5-phosphate isomerase B: CBE89_03850.
6. D-Ribose 5-phosphate + D-Xylulose 5-phosphate <=> Sedoheptulose 7-phosphate + D-Glyceraldehyde 3-phosphate. Sedoheptulose 7-phosphate + D-Glyceraldehyde 3-phosphate <=> D-Ribose 5-phosphate + D-Xylulose 5-phosphate (R01641, EC 2.2.1.1). Catalysed by transketolase: CBE89_07470.
7. Sedoheptulose 7-phosphate + D-Glyceraldehyde 3-phosphate <=> D-Erythrose 4-phosphate + D-Fructose 6-phosphate (R08575, EC 2.2.1.2). Catalysed by transaldolase: CBE89_07475.
8. D-Erythrose 4-phosphate + D-Xylulose 5-phosphate <=> D-Fructose 6-phosphate + D-Glyceraldehyde 3-phosphate. D-Fructose 6-phosphate + D-Glyceraldehyde 3-phosphate <=> D-Erythrose 4-phosphate + D-Xylulose 5-phosphate (R01067, EC 2.2.1.1). Catalysed by transketolase: CBE89_07470.
9. D-Fructose 6-phosphate <=> alpha-D-Glucose 6-phosphate. alpha-D-Glucose 6-phosphate <=> D-Fructose 6-phosphate (R13199, EC 5.3.1.9). Catalysed by glucose-6-phosphate isomerase: CBE89_09520.
10. alpha-D-Glucose 6-phosphate <=> beta-D-Glucose 6-phosphate (R02739, EC 5.3.1.9). Catalysed by glucose-6-phosphate isomerase: CBE89_09520.

Methylcitrate cycle (module M00982, complete in this genome)
1. Oxaloacetate + Propanoyl-CoA <=> 2-Methylcitrate. 2-Methylcitrate + CoA <=> Propanoyl-CoA + Oxaloacetate + H2O (R00931, EC 2.3.3.5). Catalysed by 2-methylcitrate synthase: CBE89_10850.
2. 2-Methylcitrate <=> 2-Methyl-trans-aconitate. Reaction R11263. No gene is listed for this step.
3. 2-Methyl-trans-aconitate <=> (Z)-But-2-ene-1,2,3-tricarboxylate. Reaction R11264. No gene is listed for this step.
Alternative to steps 2-3: 2-Methylcitrate <=> (Z)-But-2-ene-1,2,3-tricarboxylate. 2-Methylcitrate <=> (Z)-But-2-ene-1,2,3-tricarboxylate + H2O (R04424, EC 4.2.1.79). Catalysed by 2-methylcitrate dehydratase: CBE89_10860.
4. (Z)-But-2-ene-1,2,3-tricarboxylate <=> (2S,3R)-3-Hydroxybutane-1,2,3-tricarboxylate. (2S,3R)-3-Hydroxybutane-1,2,3-tricarboxylate <=> (Z)-But-2-ene-1,2,3-tricarboxylate + H2O (R04425, EC 4.2.1.99). Catalysed by aconitate hydratase A / 2-methylisocitrate dehydratase: acnA (CBE89_07350).
5. (2S,3R)-3-Hydroxybutane-1,2,3-tricarboxylate <=> Succinate. (2S,3R)-3-Hydroxybutane-1,2,3-tricarboxylate <=> Pyruvate + Succinate (R00409, EC 4.1.3.30). Catalysed by methylisocitrate lyase: CBE89_10855.
6. Succinate <=> Fumarate. Quinone + Succinate <=> Hydroquinone + Fumarate (R02164, EC 1.3.5.1). Catalysed by succinate dehydrogenase flavoprotein subunit: sdhA (CBE89_12445); succinate dehydrogenase iron-sulfur subunit: CBE89_12440; succinate dehydrogenase cytochrome b subunit: CBE89_12450.
7. Fumarate <=> (S)-Malate. (S)-Malate <=> Fumarate + H2O (R01082, EC 4.2.1.2). Catalysed by fumarate hydratase, class II: aspA (CBE89_08900).
8. (S)-Malate <=> Oxaloacetate. (S)-Malate + NAD+ <=> Oxaloacetate + NADH + H+ (R00342, EC 1.1.1.37). Catalysed by malate dehydrogenase: CBE89_03945. Alternatively: (S)-Malate + Quinone <=> Oxaloacetate + Hydroquinone (R00361, EC 1.1.5.4). Catalysed by malate dehydrogenase (quinone): CBE89_05705.

Phosphate acetyltransferase-acetate kinase pathway, acetyl-CoA => acetate (module M00579, complete in this genome)
1. Acetyl-CoA <=> Acetyl phosphate. Acetyl-CoA + Orthophosphate <=> CoA + Acetyl phosphate (R00230, EC 2.3.1.8). Catalysed by phosphate acetyltransferase: CBE89_02510.
2. Acetyl phosphate <=> Acetate. ATP + Acetate <=> ADP + Acetyl phosphate (R00315, EC 2.7.2.1). Catalysed by acetate kinase: CBE89_02515.

Reductive pentose phosphate cycle (Calvin cycle) (module M00165, partly present)
1. CO2 + D-Ribulose 1,5-bisphosphate <=> 3-Phospho-D-glycerate. Reaction R00024. No gene is listed for this step.
2. 3-Phospho-D-glycerate <=> 3-Phospho-D-glyceroyl phosphate. ATP + 3-Phospho-D-glycerate <=> ADP + 3-Phospho-D-glyceroyl phosphate (R01512, EC 2.7.2.3). Catalysed by phosphoglycerate kinase: CBE89_07505.
3. 3-Phospho-D-glyceroyl phosphate <=> D-Glyceraldehyde 3-phosphate. D-Glyceraldehyde 3-phosphate + Orthophosphate + NAD+ <=> 3-Phospho-D-glyceroyl phosphate + NADH + H+ (R01061, EC 1.2.1.12). Catalysed by glyceraldehyde 3-phosphate dehydrogenase (phosphorylating): CBE89_07510, CBE89_09150.
4. D-Glyceraldehyde 3-phosphate <=> Glycerone phosphate (R01015, EC 5.3.1.1). Catalysed by triosephosphate isomerase (TIM): CBE89_07500.
5. D-Glyceraldehyde 3-phosphate + Glycerone phosphate <=> D-Fructose 1,6-bisphosphate. D-Fructose 1,6-bisphosphate <=> Glycerone phosphate + D-Glyceraldehyde 3-phosphate (R01068, EC 4.1.2.13). Catalysed by fructose-bisphosphate aldolase, class II: CBE89_02465.
6. D-Fructose 1,6-bisphosphate <=> D-Fructose 6-phosphate. D-Fructose 1,6-bisphosphate + H2O <=> D-Fructose 6-phosphate + Orthophosphate (R00762, EC 3.1.3.11). Catalysed by fructose-1,6-bisphosphatase II: CBE89_08895.
7. D-Fructose 6-phosphate + D-Glyceraldehyde 3-phosphate <=> D-Erythrose 4-phosphate + D-Xylulose 5-phosphate. Reaction R01067 (CBE89_07470), as in step 8 of module M00004.
8. D-Erythrose 4-phosphate + Glycerone phosphate <=> Sedoheptulose 1,7-bisphosphate. Sedoheptulose 1,7-bisphosphate <=> Glycerone phosphate + D-Erythrose 4-phosphate (R01829, EC 4.1.2.13). Catalysed by fructose-bisphosphate aldolase, class II: CBE89_02465.
9. From the product of step 7: D-Erythrose 4-phosphate + D-Fructose 6-phosphate <=> Sedoheptulose 7-phosphate + D-Glyceraldehyde 3-phosphate. Reaction R08575 (CBE89_07475), as in step 7 of module M00004.
10. From the product of step 8: Sedoheptulose 1,7-bisphosphate <=> Sedoheptulose 7-phosphate. Reaction R01845. No gene is listed for this step.
11. Sedoheptulose 7-phosphate + D-Glyceraldehyde 3-phosphate <=> D-Ribose 5-phosphate + D-Xylulose 5-phosphate. Reaction R01641 (CBE89_07470), as in step 6 of module M00004.
12. D-Ribose 5-phosphate <=> D-Ribulose 5-phosphate. Reaction R01056 (CBE89_03850), as in step 5 of module M00004.
13. From the product of step 11: D-Xylulose 5-phosphate <=> D-Ribulose 5-phosphate. Reaction R01529 (CBE89_07560), as in step 4 of module M00004.
14. D-Ribulose 5-phosphate <=> D-Ribulose 1,5-bisphosphate. Reaction R01523. No gene is listed for this step.

Reductive citrate cycle (Arnon-Buchanan cycle) (module M00173, partly present)
1. Acetyl-CoA <=> Pyruvate. Reaction R01196 or R10866. No gene is listed for this step.
2. Pyruvate <=> Phosphoenolpyruvate. Reaction R00199 or R00206. No gene is listed for this step.
3. Phosphoenolpyruvate <=> Oxaloacetate. Orthophosphate + Oxaloacetate <=> H2O + Phosphoenolpyruvate + CO2 (R00345, EC 4.1.1.31). Catalysed by phosphoenolpyruvate carboxylase: CBE89_11035.
Alternative to steps 2-3: Pyruvate <=> Oxaloacetate. ATP + Pyruvate + HCO3- <=> ADP + Orthophosphate + Oxaloacetate (R00344, EC 6.4.1.1). Catalysed by pyruvate carboxylase: CBE89_10815.
4. Oxaloacetate <=> (S)-Malate. Reaction R00342 (CBE89_03945), as in step 8 of module M00982.
5. (S)-Malate <=> Fumarate. Reaction R01082 (aspA), as in step 7 of module M00982.
6. Fumarate <=> Succinate. Reaction R02164 (sdhA, CBE89_12440, CBE89_12450), as in step 6 of module M00982.
7. Succinate <=> Succinyl-CoA. ATP + Succinate + CoA <=> ADP + Orthophosphate + Succinyl-CoA (R00405, EC 6.2.1.5). Catalysed by succinyl-CoA synthetase alpha subunit: CBE89_01050; succinyl-CoA synthetase beta subunit: CBE89_01055.
8. Succinyl-CoA <=> 2-Oxoglutarate. Reaction R01197. No gene is listed for this step.
9. 2-Oxoglutarate <=> Isocitrate. Isocitrate + NADP+ <=> 2-Oxoglutarate + CO2 + NADPH + H+ (R00267, EC 1.1.1.42). Catalysed by isocitrate dehydrogenase: CBE89_10980.
10. Isocitrate <=> cis-Aconitate. Isocitrate <=> cis-Aconitate + H2O (R01900, EC 4.2.1.3). Catalysed by aconitate hydratase A / 2-methylisocitrate dehydratase: acnA.
11. cis-Aconitate <=> Citrate. Citrate <=> cis-Aconitate + H2O (R01325, EC 4.2.1.3). Catalysed by aconitate hydratase A / 2-methylisocitrate dehydratase: acnA.
12. Citrate <=> (3S)-Citryl-CoA. Reaction R01322. No gene is listed for this step.
13. (3S)-Citryl-CoA <=> Oxaloacetate + Acetyl-CoA. Reaction R00354. No gene is listed for this step.

Phenylacetate degradation, phenylaxetate => acetyl-CoA/succinyl-CoA (module M00878, partly present)
1. Phenylacetic acid <=> Phenylacetyl-CoA. ATP + Phenylacetic acid + CoA <=> AMP + Diphosphate + Phenylacetyl-CoA (R02539, EC 6.2.1.30). Catalysed by phenylacetate-CoA ligase: CBE89_01650.
2. Phenylacetyl-CoA <=> 2-(1,2-Epoxy-1,2-dihydrophenyl)acetyl-CoA. Phenylacetyl-CoA + Oxygen + NADPH + H+ <=> 2-(1,2-Epoxy-1,2-dihydrophenyl)acetyl-CoA + H2O + NADP+ (R09838, EC 1.14.13.149). Catalysed by ring-1,2-phenylacetyl-CoA epoxidase subunit PaaA: CBE89_01635; ring-1,2-phenylacetyl-CoA epoxidase subunit PaaB: CBE89_01630; ring-1,2-phenylacetyl-CoA epoxidase subunit PaaC: CBE89_01625; ring-1,2-phenylacetyl-CoA epoxidase subunit PaaD: CBE89_01620; ring-1,2-phenylacetyl-CoA epoxidase subunit PaaE: CBE89_01615.
3. 2-(1,2-Epoxy-1,2-dihydrophenyl)acetyl-CoA <=> 2-Oxepin-2(3H)-ylideneacetyl-CoA. Reaction R09837. No gene is listed for this step.
4. 2-Oxepin-2(3H)-ylideneacetyl-CoA <=> 3-Oxo-5,6-dehydrosuberyl-CoA semialdehyde. 2-Oxepin-2(3H)-ylideneacetyl-CoA + H2O <=> 3-Oxo-5,6-dehydrosuberyl-CoA semialdehyde (R09836, EC 3.3.2.12). Catalysed by oxepin-CoA hydrolase / 3-oxo-5,6-dehydrosuberyl-CoA semialdehyde dehydrogenase: CBE89_01555.
5. 3-Oxo-5,6-dehydrosuberyl-CoA semialdehyde <=> 3-Oxo-5,6-dehydrosuberyl-CoA. 3-Oxo-5,6-dehydrosuberyl-CoA semialdehyde + NADP+ + H2O <=> 3-Oxo-5,6-dehydrosuberyl-CoA + NADPH + H+ (R09820, EC 1.2.1.91). Catalysed by oxepin-CoA hydrolase / 3-oxo-5,6-dehydrosuberyl-CoA semialdehyde dehydrogenase: CBE89_01555.
6. 3-Oxo-5,6-dehydrosuberyl-CoA <=> 5-Carboxy-2-pentenoyl-CoA. Reaction R09839. No gene is listed for this step.
7. 5-Carboxy-2-pentenoyl-CoA <=> (3S)-3-Hydroxyadipyl-CoA. Reaction R06942. No gene is listed for this step.
8. (3S)-3-Hydroxyadipyl-CoA <=> 3-Oxoadipyl-CoA. (3S)-3-Hydroxyadipyl-CoA + NAD+ <=> 3-Oxoadipyl-CoA + NADH + H+ (R06941, EC 1.1.1.157). Catalysed by 3-hydroxybutyryl-CoA dehydrogenase: CBE89_01595.
9. 3-Oxoadipyl-CoA <=> Succinyl-CoA. Reaction R00829. No gene is listed for this step.

Denitrification, nitrate => nitrogen (module M00529, partly present)
1. Nitrate <=> Nitrite. Nitrite + Acceptor + H2O <=> Nitrate + Reduced acceptor (R00798, EC 1.7.99.-). Catalysed by nitrate reductase / nitrite oxidoreductase, alpha subunit: CBE89_08250; nitrate reductase / nitrite oxidoreductase, beta subunit: CBE89_08255; nitrate reductase gamma subunit: CBE89_08265.
2. Nitrite <=> Nitric oxide. Nitric oxide + H2O + Ferricytochrome c <=> Nitrite + Ferrocytochrome c + H+ (R00783, EC 1.7.2.1). Catalysed by nitrite reductase (NO-forming): CBE89_08270. Alternatively: Nitric oxide + H2O + Oxidized azurin <=> Nitrite + Reduced azurin + H+ (R00785, EC 1.7.2.1). Catalysed by nitrite reductase (NO-forming): CBE89_08270.
3. Nitric oxide <=> Nitrous oxide. 2 Nitric oxide + 2 Ferrocytochrome c + 2 H+ <=> Nitrous oxide + 2 Ferricytochrome c + H2O (R00294, EC 1.7.2.5). Catalysed by nitric oxide reductase subunit B: CBE89_11085.
4. Nitrous oxide <=> Nitrogen. Reaction R02804. No gene is listed for this step.

Assimilatory sulfate reduction, sulfate => H2S (module M00176, partly present)
1. Sulfate <=> Adenylyl sulfate. ATP + Sulfate <=> Diphosphate + Adenylyl sulfate (R00529, EC 2.7.7.4). Catalysed by sulfate adenylyltransferase subunit 1: CBE89_02320; sulfate adenylyltransferase subunit 2: CBE89_02315.
2. Adenylyl sulfate <=> 3'-Phosphoadenylyl sulfate. Reaction R00509. No gene is listed for this step.
3. 3'-Phosphoadenylyl sulfate <=> Sulfite. Thioredoxin + 3'-Phosphoadenylyl sulfate <=> Thioredoxin disulfide + Sulfite + Adenosine 3',5'-bisphosphate (R02021, EC 1.8.4.8). Catalysed by phosphoadenosine phosphosulfate reductase: CBE89_02310.
4. Sulfite <=> Hydrogen sulfide. Hydrogen sulfide + 6 Oxidized ferredoxin + 3 H2O <=> Sulfite + 6 Reduced ferredoxin + 6 H+ (R00859, EC 1.8.7.1). Catalysed by sulfite reductase (ferredoxin): CBE89_10225.

Further reactions
Acetyl-CoA <=> Malonyl-CoA. ATP + Acetyl-CoA + HCO3- <=> ADP + Orthophosphate + Malonyl-CoA (R00742, EC 6.4.1.2). Catalysed by acetyl-CoA/propionyl-CoA/long-chain acyl-CoA carboxylase, biotin carboxylase, biotin carboxyl carrier protein: CBE89_10560, CBE89_10805.
Propenoyl-CoA <=> Propanoyl-CoA. Propanoyl-CoA + NADP+ <=> Propenoyl-CoA + NADPH + H+ (R00919, EC 1.3.1.-). Catalysed by acrylyl-CoA reductase (NADPH): CBE89_01675.
Propanoyl-CoA <=> (S)-Methylmalonyl-CoA. ATP + Propanoyl-CoA + HCO3- <=> ADP + Orthophosphate + (S)-Methylmalonyl-CoA (R01859, EC 6.4.1.3). Catalysed by acetyl-CoA/propionyl-CoA/long-chain acyl-CoA carboxylase, biotin carboxylase, biotin carboxyl carrier protein: CBE89_10560, CBE89_10805; propionyl-CoA/long-chain acyl-CoA carboxylase carboxyl transferase subunit: CBE89_10760, CBE89_10765; acyl-CoA carboxylase epsilon subunit: CBE89_10770.
(S)-3-Hydroxybutanoyl-CoA <=> Acetoacetyl-CoA. (S)-3-Hydroxybutanoyl-CoA + NAD+ <=> Acetoacetyl-CoA + NADH + H+ (R01975, EC 1.1.1.35). Catalysed by 3-hydroxyacyl-CoA dehydrogenase: CBE89_10600.
Acetoacetyl-CoA <=> Acetyl-CoA. 2 Acetyl-CoA <=> CoA + Acetoacetyl-CoA (R00238, EC 2.3.1.9). Catalysed by acetyl-CoA C-acetyltransferase: CBE89_03070, CBE89_10595.
2-Hydroxymuconate <=> gamma-Oxalocrotonate (R03966, EC 5.3.2.6). Catalysed by 4-oxalocrotonate tautomerase: CBE89_13185.
2-Hydroxy-5-methyl-cis,cis-muconate <=> 2-Oxo-5-methyl-cis-muconate (R05389, EC 5.3.2.6). Catalysed by 4-oxalocrotonate tautomerase: CBE89_13185.
Oxaloacetate + Acetyl-CoA <=> Citrate. Citrate + CoA <=> Acetyl-CoA + H2O + Oxaloacetate (R00351, EC 2.3.3.1, 2.3.3.5). Catalysed by citrate synthase: CBE89_09605; 2-methylcitrate synthase: CBE89_10850.
Isocitrate <=> Oxalosuccinate. Isocitrate + NADP+ <=> Oxalosuccinate + NADPH + H+ (R01899, EC 1.1.1.42). Catalysed by isocitrate dehydrogenase: CBE89_10980.
Oxalosuccinate <=> 2-Oxoglutarate. Oxalosuccinate <=> 2-Oxoglutarate + CO2 (R00268, EC 1.1.1.42). Catalysed by isocitrate dehydrogenase: CBE89_10980.
2-Oxoglutarate <=> L-Glutamate. L-Glutamate + NADP+ + H2O <=> 2-Oxoglutarate + Ammonia + NADPH + H+ (R00248, EC 1.4.1.4). Catalysed by glutamate dehydrogenase (NADP+): CBE89_05385.
5-Aminopentanoate <=> 5-Oxopentanoate. 5-Aminopentanoate + 2-Oxoglutarate <=> 5-Oxopentanoate + L-Glutamate (R02274, EC 2.6.1.48). Catalysed by 4-aminobutyrate aminotransferase / (S)-3-amino-2-methylpropionate transaminase / 5-aminovalerate transaminase: CBE89_10380.
5-Oxopentanoate <=> Glutarate. 5-Oxopentanoate + NAD+ + H2O <=> Glutarate + NADH + H+ (R02401, EC 1.2.1.20). Catalysed by succinate-semialdehyde dehydrogenase / glutarate-semialdehyde dehydrogenase: CBE89_00240, CBE89_01335, gabD2 (CBE89_08835), CBE89_10315, CBE89_10375.
Glutaryl-CoA <=> Crotonoyl-CoA. Glutaryl-CoA + Electron-transferring flavoprotein <=> Crotonoyl-CoA + Reduced electron-transferring flavoprotein + CO2 (R02488, EC 1.3.8.6). Catalysed by glutaryl-CoA dehydrogenase: CBE89_10610.
Glycine <=> L-Serine. 5,10-Methylenetetrahydrofolate + Glycine + H2O <=> Tetrahydrofolate + L-Serine (R00945, EC 2.1.2.1). Catalysed by glycine hydroxymethyltransferase: CBE89_08955.
D-Glycerate <=> 2-Phospho-D-glycerate. D-Glycerate + ATP <=> 2-Phospho-D-glycerate + ADP (R08572, EC 2.7.1.165). Catalysed by glycerate 2-kinase: CBE89_05380.
2-Phospho-D-glycerate <=> Phosphoenolpyruvate. 2-Phospho-D-glycerate <=> Phosphoenolpyruvate + H2O (R00658, EC 4.2.1.11). Catalysed by enolase 1/2/3: CBE89_09035.
Formate + Tetrahydrofolate <=> 10-Formyltetrahydrofolate. Tetrahydrofolate + Formate + ATP <=> ADP + Orthophosphate + 10-Formyltetrahydrofolate (R00943, EC 6.3.4.3). Catalysed by formate--tetrahydrofolate ligase: CBE89_07225.
10-Formyltetrahydrofolate <=> 5,10-Methenyltetrahydrofolate. 5,10-Methenyltetrahydrofolate + H2O <=> 10-Formyltetrahydrofolate + H+ (R01655, EC 3.5.4.9). Catalysed by methylenetetrahydrofolate dehydrogenase (NADP+) / methenyltetrahydrofolate cyclohydrolase: CBE89_11110.
5,10-Methenyltetrahydrofolate <=> 5,10-Methylenetetrahydrofolate. 5,10-Methylenetetrahydrofolate + NADP+ <=> 5,10-Methenyltetrahydrofolate + NADPH (R01220, EC 1.5.1.5). Catalysed by methylenetetrahydrofolate dehydrogenase (NADP+) / methenyltetrahydrofolate cyclohydrolase: CBE89_11110.
5,10-Methylenetetrahydrofolate <=> 5-Methyltetrahydrofolate. 5-Methyltetrahydrofolate + NAD+ <=> 5,10-Methylenetetrahydrofolate + NADH + H+ (R07168, EC 1.5.1.54). Catalysed by methylenetetrahydrofolate reductase (NADH): CBE89_00995.
(2R)-3-Sulfolactate <=> 3-Sulfopyruvate. (2R)-3-Sulfolactate + NAD+ <=> 3-Sulfopyruvate + NADH + H+ (R07136, EC 1.1.1.37). Catalysed by malate dehydrogenase: CBE89_03945.
L-Aspartate <=> 4-Phospho-L-aspartate. ATP + L-Aspartate <=> ADP + 4-Phospho-L-aspartate (R00480, EC 2.7.2.4). Catalysed by aspartate kinase: CBE89_12845.
4-Phospho-L-aspartate <=> L-Aspartate 4-semialdehyde. L-Aspartate 4-semialdehyde + Orthophosphate + NADP+ <=> 4-Phospho-L-aspartate + NADPH + H+ (R02291, EC 1.2.1.11). Catalysed by aspartate-semialdehyde dehydrogenase: CBE89_12840.
2-Hydroxy-5-carboxymethylmuconate semialdehyde <=> 5-Carboxymethyl-2-hydroxymuconate. 2-Hydroxy-5-carboxymethylmuconate semialdehyde + NAD+ + H2O <=> 5-Carboxymethyl-2-hydroxymuconate + NADH + H+ (R04418, EC 1.2.1.60). Catalysed by 5-carboxymethyl-2-hydroxymuconic-semialdehyde dehydrogenase: CBE89_01315.
Ascorbate <=> L-Ascorbate 6-phosphate. Protein N(pi)-phospho-L-histidine + Ascorbate <=> Protein histidine + L-Ascorbate 6-phosphate (R07671, EC 2.7.1.194). Catalysed by ascorbate PTS system EIIA or EIIAB component: CBE89_10475; ascorbate PTS system EIIC component: CBE89_10470.
D-Fructose 6-phosphate <=> D-Fructose 1,6-bisphosphate. ATP + D-Fructose 6-phosphate <=> ADP + D-Fructose 1,6-bisphosphate (R00756, EC 2.7.1.11). Catalysed by ATP-dependent phosphofructokinase / diphosphate-dependent phosphofructokinase: CBE89_07955.
Nitrate <=> Nitrite. Nitrate + Hydroquinone <=> Nitrite + Quinone + H2O (R09497, EC 1.7.5.1). Catalysed by nitrate reductase / nitrite oxidoreductase, alpha subunit: CBE89_08250; nitrate reductase / nitrite oxidoreductase, beta subunit: CBE89_08255; nitrate reductase gamma subunit: CBE89_08265.
Acetaldehyde <=> Acetate. Acetaldehyde + NADP+ + H2O <=> Acetate + NADPH + H+ (R00711, EC 1.2.1.-). Catalysed by aldehyde dehydrogenase: CBE89_02380.
Succinate <=> Succinyl-CoA. Succinyl-CoA + Acetate <=> Acetyl-CoA + Succinate (R10343, EC 2.8.3.18). Catalysed by succinyl-CoA:acetate CoA-transferase: CBE89_03170.
Pyruvate <=> Phosphoenolpyruvate. ATP + Pyruvate <=> ADP + Phosphoenolpyruvate (R00200, EC 2.7.1.40). Catalysed by pyruvate kinase: CBE89_05355, CBE89_11120.
Pyruvate <=> Acetyl-CoA. Pyruvate + CoA + NAD+ <=> Acetyl-CoA + CO2 + NADH + H+ (R00209, EC 1.2.1.104). Catalysed by pyruvate dehydrogenase E1 component: CBE89_04675; dihydrolipoyl dehydrogenase: CBE89_12460; pyruvate dehydrogenase E2 component (dihydrolipoyllysine-residue acetyltransferase): CBE89_04905.
Pyruvate <=> Acetyl-CoA. Acetyl-CoA + Formate <=> CoA + Pyruvate (R00212, EC 2.3.1.54). Catalysed by formate C-acetyltransferase: CBE89_03445.
Pyruvate + Succinate semialdehyde <=> 2,4-Dihydroxyhept-2-enedioate. Succinate semialdehyde + Pyruvate <=> 2,4-Dihydroxyhept-2-enedioate (R01647, EC 4.1.2.52). Catalysed by 4-hydroxy-2-oxoheptanedioate aldolase: CBE89_01330.
Succinate semialdehyde <=> Succinate. Succinate semialdehyde + NAD+ + H2O <=> Succinate + NADH + H+ (R00713, EC 1.2.1.16). Catalysed by succinate-semialdehyde dehydrogenase / glutarate-semialdehyde dehydrogenase: CBE89_00240, CBE89_01335, gabD2, CBE89_10315, CBE89_10375.
Succinate semialdehyde <=> Succinate. Succinate semialdehyde + NADP+ + H2O <=> Succinate + NADPH + H+ (R00714, EC 1.2.1.16, 1.2.1.79). Catalysed by succinate-semialdehyde dehydrogenase / glutarate-semialdehyde dehydrogenase: CBE89_00240, CBE89_01335, gabD2, CBE89_10315, CBE89_10375.
(S)-3-Hydroxybutanoyl-CoA <=> Acetoacetyl-CoA. (S)-3-Hydroxybutanoyl-CoA + NADP+ <=> Acetoacetyl-CoA + NADPH + H+ (R01976, EC 1.1.1.157). Catalysed by 3-hydroxybutyryl-CoA dehydrogenase: CBE89_01595.
Oxaloacetate <=> Phosphoenolpyruvate. GTP + Oxaloacetate <=> GDP + Phosphoenolpyruvate + CO2 (R00431, EC 4.1.1.32). Catalysed by phosphoenolpyruvate carboxykinase (GTP): CBE89_02165.
Oxaloacetate <=> Phosphoenolpyruvate. ITP + Oxaloacetate <=> IDP + Phosphoenolpyruvate + CO2 (R00726, EC 4.1.1.32). Catalysed by phosphoenolpyruvate carboxykinase (GTP): CBE89_02165.
2-Oxoglutarate <=> Succinyl-CoA. 2-Oxoglutarate + CoA + NAD+ <=> Succinyl-CoA + CO2 + NADH + H+ (R08549, EC 1.2.1.105). Catalysed by dihydrolipoyl dehydrogenase: CBE89_12460; multifunctional 2-oxoglutarate metabolism enzyme: CBE89_08550.
4-Aminobutanoate <=> Succinate semialdehyde. 4-Aminobutanoate + 2-Oxoglutarate <=> Succinate semialdehyde + L-Glutamate (R01648, EC 2.6.1.19). Catalysed by 4-aminobutyrate aminotransferase / (S)-3-amino-2-methylpropionate transaminase / 5-aminovalerate transaminase: CBE89_10380.
L-Glutamate <=> L-Glutamyl-tRNA(Glu). tRNA(Glu) + L-Glutamate + ATP <=> L-Glutamyl-tRNA(Glu) + Diphosphate + AMP (R05578, EC 6.1.1.17). Catalysed by glutamyl-tRNA synthetase: CBE89_07780, CBE89_12960.
L-Glutamyl-tRNA(Glu) <=> (S)-4-Amino-5-oxopentanoate. L-Glutamyl-tRNA(Glu) + NADPH + H+ <=> (S)-4-Amino-5-oxopentanoate + tRNA(Glu) + NADP+ (R04109, EC 1.2.1.70). Catalysed by glutamyl-tRNA reductase: CBE89_12075.
(S)-4-Amino-5-oxopentanoate <=> 5-Aminolevulinate. 5-Aminolevulinate <=> (S)-4-Amino-5-oxopentanoate (R02272, EC 5.4.3.8). Catalysed by glutamate-1-semialdehyde 2,1-aminomutase: CBE89_11980.
5-Aminolevulinate <=> Porphobilinogen. 2 5-Aminolevulinate <=> Porphobilinogen + 2 H2O (R00036, EC 4.2.1.24). Catalysed by porphobilinogen synthase: CBE89_12060.
Porphobilinogen <=> Hydroxymethylbilane. 4 Porphobilinogen + H2O <=> Hydroxymethylbilane + 4 Ammonia (R00084, EC 2.5.1.61). Catalysed by hydroxymethylbilane synthase: CBE89_12070.
Hydroxymethylbilane <=> Uroporphyrinogen III. Hydroxymethylbilane <=> Uroporphyrinogen III + H2O (R03165, EC 4.2.1.75). Catalysed by uroporphyrinogen III methyltransferase / synthase: CBE89_12065.
Uroporphyrinogen III <=> Precorrin 2. 2 S-Adenosyl-L-methionine + Uroporphyrinogen III <=> 2 S-Adenosyl-L-homocysteine + Precorrin 2 (R03194, EC 2.1.1.107). Catalysed by uroporphyrin-III C-methyltransferase: CBE89_10205; uroporphyrinogen III methyltransferase / synthase: CBE89_12065.
3-Phospho-D-glycerate <=> 3-Phosphonooxypyruvate. 3-Phospho-D-glycerate + NAD+ <=> 3-Phosphonooxypyruvate + NADH + H+ (R01513, EC 1.1.1.95). Catalysed by D-3-phosphoglycerate dehydrogenase / 2-oxoglutarate reductase: CBE89_07855.
D-Fructose 6-phosphate <=> D-Fructose 1,6-bisphosphate. Diphosphate + D-Fructose 6-phosphate <=> Orthophosphate + D-Fructose 1,6-bisphosphate (R00764, EC 2.7.1.90). Catalysed by ATP-dependent phosphofructokinase / diphosphate-dependent phosphofructokinase: CBE89_07955.
D-Ribose 5-phosphate <=> 5-Phospho-alpha-D-ribose 1-diphosphate. ATP + D-Ribose 5-phosphate <=> AMP + 5-Phospho-alpha-D-ribose 1-diphosphate (R01049, EC 2.7.6.1). Catalysed by ribose-phosphate pyrophosphokinase: CBE89_09090.
L-Serine <=> O-Acetyl-L-serine. L-Serine + Acetyl-CoA <=> O-Acetyl-L-serine + CoA (R00586, EC 2.3.1.30). Catalysed by serine O-acetyltransferase: CBE89_03225.
L-Serine <=> 5,10-Methylenetetrahydromethanopterin. L-Serine + 5,6,7,8-Tetrahydromethanopterin <=> 5,10-Methylenetetrahydromethanopterin + Glycine + H2O (R09099, EC 2.1.2.1). Catalysed by glycine hydroxymethyltransferase: CBE89_08955.
2-Phospho-D-glycerate <=> 3-Phospho-D-glycerate (R01518, EC 5.4.2.11). Catalysed by 2,3-bisphosphoglycerate-dependent phosphoglycerate mutase: CBE89_12130.
alpha-D-Glucose 6-phosphate <=> beta-D-Fructose 6-phosphate (R02740, EC 5.3.1.9). Catalysed by glucose-6-phosphate isomerase: CBE89_09520.
3-Fumarylpyruvate <=> Fumarate + Pyruvate. 3-Fumarylpyruvate + H2O <=> Fumarate + Pyruvate (R01085, EC 3.7.1.5). Catalysed by acylpyruvate hydrolase: CBE89_09120.
Phenol <=> Catechol. Phenol + Oxygen + NADPH + H+ <=> Catechol + NADP+ + H2O (R00815, EC 1.14.13.7). Catalysed by phenol 2-monooxygenase (NADPH): CBE89_01295.
Formate <=> CO2. Formate + NAD+ <=> H+ + CO2 + NADH (R00519, EC 1.17.1.9). Catalysed by formate dehydrogenase major subunit: CBE89_08765, CBE89_08770; formate dehydrogenase iron-sulfur subunit: CBE89_08760.
3-Cresol <=> 2,3-Dihydroxytoluene. 3-Cresol + Oxygen + NADPH + H+ <=> 2,3-Dihydroxytoluene + NADP+ + H2O (R03566, EC 1.14.13.7). Catalysed by phenol 2-monooxygenase (NADPH): CBE89_01295.
D-Gluconic acid <=> 6-Phospho-D-gluconate. ATP + D-Gluconic acid <=> ADP + 6-Phospho-D-gluconate (R01737, EC 2.7.1.12). Catalysed by gluconokinase: CBE89_10505.
L-Aspartate 4-semialdehyde <=> (2S,4S)-4-Hydroxy-2,3,4,5-tetrahydrodipicolinate. L-Aspartate 4-semialdehyde + Pyruvate <=> (2S,4S)-4-Hydroxy-2,3,4,5-tetrahydrodipicolinate + H2O (R10147, EC 4.3.3.7). Catalysed by 4-hydroxy-tetrahydrodipicolinate synthase: CBE89_05840.
2-Oxohept-3-enedioate <=> 2,4-Dihydroxyhept-2-enedioate. 2-Oxohept-3-enedioate + H2O <=> 2,4-Dihydroxyhept-2-enedioate (R04132, EC 4.2.1.-). Catalysed by 2-oxo-hept-3-ene-1,7-dioate hydratase: CBE89_01325.
3-Hydroxypimeloyl-CoA <=> 3-Oxopimeloyl-CoA. 3-Hydroxypimeloyl-CoA + NAD+ <=> 3-Oxopimeloyl-CoA + NADH + H+ (R05305, EC 1.1.1.35). Catalysed by 3-hydroxyacyl-CoA dehydrogenase: CBE89_10600.
Ammonia <=> L-Glutamine. ATP + L-Glutamate + Ammonia <=> ADP + Orthophosphate + L-Glutamine (R00253, EC 6.3.1.2). Catalysed by glutamine synthetase: CBE89_04750, CBE89_04860.
Acrylic acid <=> Acrylamide. Acrylic acid + Ammonia <=> Acrylamide + H2O (R05551, EC 3.5.1.4). Catalysed by amidase: CBE89_02000.
3'-Phosphoadenylyl sulfate <=> Adenylyl sulfate. 3'-Phosphoadenylyl sulfate + H2O <=> Adenylyl sulfate + Orthophosphate (R00508, EC 3.1.3.7). Catalysed by 3'(2'), 5'-bisphosphate nucleotidase: CBE89_09535; bifunctional oligoribonuclease and PAP phosphatase NrnA: CBE89_05780.
Thiosulfate <=> Sulfite. Thiosulfate + Cyanide ion <=> Sulfite + Thiocyanate (R01931, EC 2.8.1.1). Catalysed by thiosulfate/3-mercaptopyruvate sulfurtransferase: CBE89_02440, CBE89_10800.
D-Glucose 1-phosphate <=> UDP-glucose. UTP + D-Glucose 1-phosphate <=> Diphosphate + UDP-glucose (R00289, EC 2.7.7.9). Catalysed by UTP--glucose-1-phosphate uridylyltransferase: CBE89_09350.
UDP-glucose <=> UDP-glucuronate. UDP-glucose + H2O + 2 NAD+ <=> UDP-glucuronate + 2 NADH + 2 H+ (R00286, EC 1.1.1.22). Catalysed by UDPglucose 6-dehydrogenase: CBE89_02265.
O-Phospho-L-serine <=> L-Serine. O-Phospho-L-serine + H2O <=> L-Serine + Orthophosphate (R00582, EC 3.1.3.3). Catalysed by phosphoserine phosphatase: CBE89_03360.
Ethanol <=> Acetaldehyde. Ethanol + NADP+ <=> Acetaldehyde + NADPH + H+ (R00746, EC 1.1.1.2). Catalysed by alcohol dehydrogenase (NADP+): CBE89_07940.
D-Fructose 1-phosphate <=> Glycerone phosphate. D-Fructose 1-phosphate <=> Glycerone phosphate + D-Glyceraldehyde (R02568, EC 4.1.2.13). Catalysed by fructose-bisphosphate aldolase, class II: CBE89_02465.
alpha-D-Glucose <=> beta-D-Glucose (R01602, EC 5.1.3.3). Catalysed by aldose 1-epimerase: CBE89_10665.
beta-D-Glucose <=> beta-D-Glucose 6-phosphate. ATP + beta-D-Glucose <=> ADP + beta-D-Glucose 6-phosphate (R01600, EC 2.7.1.2). Catalysed by glucokinase: CBE89_04990.
beta-D-Glucose <=> beta-D-Glucose 6-phosphate. Polyphosphate + beta-D-Glucose <=> Polyphosphate + beta-D-Glucose 6-phosphate (R02187, EC 2.7.1.63). Catalysed by polyphosphate glucokinase: CBE89_06305.
alpha-D-Glucose <=> alpha-D-Glucose 6-phosphate. ATP + alpha-D-Glucose <=> ADP + alpha-D-Glucose 6-phosphate (R01786, EC 2.7.1.2). Catalysed by glucokinase: CBE89_04990.
alpha-D-Glucose <=> alpha-D-Glucose 6-phosphate. Polyphosphate + alpha-D-Glucose <=> Polyphosphate + alpha-D-Glucose 6-phosphate (R02189, EC 2.7.1.63). Catalysed by polyphosphate glucokinase: CBE89_06305.
D-Glucose 1-phosphate <=> alpha-D-Glucose 6-phosphate (R00959, EC 5.4.2.2). Catalysed by phosphoglucomutase: CBE89_03285.
Benzoyl phosphate <=> Benzoate. Benzoyl phosphate + H2O <=> Benzoate + Orthophosphate (R01421, EC 3.6.1.7). Catalysed by acylphosphatase: CBE89_05420.
L-Homoserine <=> O-Phospho-L-homoserine. ATP + L-Homoserine <=> ADP + O-Phospho-L-homoserine (R01771, EC 2.7.1.39). Catalysed by homoserine kinase: CBE89_08305.
O-Phospho-L-homoserine <=> L-Threonine. O-Phospho-L-homoserine + H2O <=> L-Threonine + Orthophosphate (R01466, EC 4.2.3.1). Catalysed by threonine synthase: CBE89_04785.
L-Threonine <=> Glycine. L-Threonine <=> Glycine + Acetaldehyde (R00751, EC 4.1.2.48). Catalysed by threonine aldolase: CBE89_11260.
L-Homoserine <=> L-Aspartate 4-semialdehyde. L-Homoserine + NAD+ <=> L-Aspartate 4-semialdehyde + NADH + H+ (R01773, EC 1.1.1.3). Catalysed by homoserine dehydrogenase: CBE89_08310.
L-Homoserine <=> L-Aspartate 4-semialdehyde. L-Homoserine + NADP+ <=> L-Aspartate 4-semialdehyde + NADPH + H+ (R01775, EC 1.1.1.3). Catalysed by homoserine dehydrogenase: CBE89_08310.
L-Homoserine <=> O-Succinyl-L-homoserine. Succinyl-CoA + L-Homoserine <=> CoA + O-Succinyl-L-homoserine (R01777, EC 2.3.1.46). Catalysed by homoserine O-acetyltransferase/O-succinyltransferase: CBE89_11100.
(S)-Lactate <=> Pyruvate. (S)-Lactate + NAD+ <=> Pyruvate + NADH + H+ (R00703, EC 1.1.1.27). Catalysed by L-lactate dehydrogenase: CBE89_01975.
N-Succinyl-LL-2,6-diaminoheptanedioate <=> LL-2,6-Diaminoheptanedioate. N-Succinyl-LL-2,6-diaminoheptanedioate + H2O <=> Succinate + LL-2,6-Diaminoheptanedioate (R02734, EC 3.5.1.18). Catalysed by succinyl-diaminopimelate desuccinylase: CBE89_08630.
LL-2,6-Diaminoheptanedioate <=> meso-2,6-Diaminoheptanedioate (R02735, EC 5.1.1.7). Catalysed by diaminopimelate epimerase: CBE89_05970.
meso-2,6-Diaminoheptanedioate <=> L-Lysine. meso-2,6-Diaminoheptanedioate <=> L-Lysine + CO2 (R00451, EC 4.1.1.20). Catalysed by diaminopimelate decarboxylase: CBE89_08315.
D-Fructose <=> D-Fructose 1-phosphate. Protein N(pi)-phospho-L-histidine + D-Fructose <=> Protein histidine + D-Fructose 1-phosphate (R03232, EC 2.7.1.202). Catalysed by fructose PTS system EIIBC or EIIC component: CBE89_06000.
D-Allose 6-phosphate <=> D-Allulose 6-phosphate (R09030, EC 5.3.1.6). Catalysed by ribose 5-phosphate isomerase B: CBE89_03850.
O-Phospho-L-serine <=> 3-Phosphonooxypyruvate. O-Phospho-L-serine + 2-Oxoglutarate <=> 3-Phosphonooxypyruvate + L-Glutamate (R04173, EC 2.6.1.52). Catalysed by phosphoserine aminotransferase: CBE89_09610.
2,3,4,5-Tetrahydrodipicolinate <=> (2S,4S)-4-Hydroxy-2,3,4,5-tetrahydrodipicolinate. 2,3,4,5-Tetrahydrodipicolinate + NAD+ + H2O <=> (2S,4S)-4-Hydroxy-2,3,4,5-tetrahydrodipicolinate + NADH + H+ (R04198, EC 1.17.1.8). Catalysed by 4-hydroxy-tetrahydrodipicolinate reductase: CBE89_05830.
2,3,4,5-Tetrahydrodipicolinate <=> (2S,4S)-4-Hydroxy-2,3,4,5-tetrahydrodipicolinate. 2,3,4,5-Tetrahydrodipicolinate + NADP+ + H2O <=> (2S,4S)-4-Hydroxy-2,3,4,5-tetrahydrodipicolinate + NADPH + H+ (R04199, EC 1.17.1.8). Catalysed by 4-hydroxy-tetrahydrodipicolinate reductase: CBE89_05830.
2,3,4,5-Tetrahydrodipicolinate <=> N-Succinyl-2-L-amino-6-oxoheptanedioate. Succinyl-CoA + 2,3,4,5-Tetrahydrodipicolinate + H2O <=> CoA + N-Succinyl-2-L-amino-6-oxoheptanedioate (R04365, EC 2.3.1.117). Catalysed by 2,3,4,5-tetrahydropyridine-2,6-dicarboxylate N-succinyltransferase: CBE89_08640.
N-Succinyl-LL-2,6-diaminoheptanedioate <=> N-Succinyl-2-L-amino-6-oxoheptanedioate. N-Succinyl-LL-2,6-diaminoheptanedioate + 2-Oxoglutarate <=> N-Succinyl-2-L-amino-6-oxoheptanedioate + L-Glutamate (R04475, EC 2.6.1.17). Catalysed by acetylornithine/N-succinyldiaminopimelate aminotransferase: argD (CBE89_06845); N-succinyldiaminopimelate aminotransferase: CBE89_09680.
2-Phenylacetamide <=> Phenylacetic acid. 2-Phenylacetamide + H2O <=> Phenylacetic acid + Ammonia (R02540, EC 3.5.1.4). Catalysed by amidase: CBE89_02000.
Benzamide <=> Benzoate. Benzamide + H2O <=> Benzoate + Ammonia (R05590, EC 3.5.1.4). Catalysed by amidase: CBE89_02000.
Methanesulfonic acid <=> Sulfite. Methanesulfonic acid + Reduced FMN + Oxygen <=> FMN + Sulfite + H2O + Formaldehyde (R10206, EC 1.14.14.34, 1.14.14.5). Catalysed by FMN reductase: CBE89_06580.

Modules complete in this genome
Pentose phosphate pathway (Pentose phosphate cycle) (M00004)
Pentose phosphate pathway, oxidative phase, glucose-6P => ribulose-5P (M00006)
Pentose phosphate pathway, non-oxidative phase, fructose-6P => ribose-5P (M00007)
Phosphate acetyltransferase-acetate kinase pathway, acetyl-CoA => acetate (M00579)
CAM (Crassulacean acid metabolism), dark (M00168)
Methylcitrate cycle (M00982)

Related pathways
Glycolysis / Gluconeogenesis; Citrate cycle (TCA cycle); Pentose phosphate pathway; Fructose and mannose metabolism; Ascorbate and aldarate metabolism; Purine metabolism; Glycine, serine and threonine metabolism; Lysine biosynthesis; Lysine degradation; Tyrosine metabolism; Phenylalanine metabolism; Benzoate degradation; Inositol phosphate metabolism; Pyruvate metabolism; Aminobenzoate degradation; Glyoxylate and dicarboxylate metabolism; Styrene degradation; Methane metabolism; Vitamin B6 metabolism; Nicotinate and nicotinamide metabolism; Nitrogen metabolism; Sulfur metabolism
